Glycine, serine and threonine metabolism in Methylocystis parvus
Subsystem of Methylocystis_parvus (xinlia/BuildGEM), a genome-scale metabolic model of Methylocystis parvus. It holds 23 reactions and 21 genes.
The model file names no subsystems; reactions are grouped by the subsystem or pathway that their identifiers have in BiGG, VMH, KEGG or MetaCyc, so a group may be only a fragment of its pathway.

reaction | equation | compartment | EC | gene rule | PMID
ATP:L-aspartate 4-phosphotransferase | ATP + L-Aspartate ⇌ ADP + 4-Phospho-L-aspartate | cytosol_0 | 2.7.2.4 | 6666666.378008.peg.4035 or 6666666.378008.peg.2030 or 6666666.378008.peg.2839 or 6666666.378008.peg.4035 or 6666666.378008.peg.2030 | -
L-Aspartate-4-semialdehyde:NADP+ oxidoreductase (phosphorylating) | NADPH + H+ + 4-Phospho-L-aspartate → NADP + Phosphate + L-Aspartate4-semialdehyde | cytosol_0 | 1.2.1.11 | 6666666.378008.peg.2268 | -
L-Homoserine:NAD+ oxidoreductase | NAD + L-Homoserine ⇌ NADH + H+ + L-Aspartate4-semialdehyde | cytosol_0 | 1.1.1.3 | 6666666.378008.peg.1143 | -
L-Homoserine:NADP+ oxidoreductase | NADP + L-Homoserine ⇌ NADPH + H+ + L-Aspartate4-semialdehyde | cytosol_0 | 1.1.1.3 | 6666666.378008.peg.1143 | -
D-Glycerate:NADP+ 2-oxidoreductase | NADP + Glycerate ⇌ NADPH + H+ + Hydroxypyruvate | cytosol_0 | 1.1.1.79, 1.1.1.81 | 6666666.378008.peg.2683 or 6666666.378008.peg.3324 | -
D Glycerate NAD plus 2 oxidoreductase | NAD + Glycerate ⇌ NADH + H+ + Hydroxypyruvate | cytosol_0 | 1.1.1.26, 1.1.1.29, 1.1.1.81 | - | -
ATP:L-homoserine O-phosphotransferase | ATP + L-Homoserine ⇌ ADP + H+ + O-Phospho-L-homoserine | cytosol_0 | 2.7.1.39 | - | -
O phospho L homoserine phosphate lyase adding waterL threonine forming | H2O + O-Phospho-L-homoserine → Phosphate + L-Threonine | cytosol_0 | 4.2.3.1, 4.2.99.2 | - | -
O phospho L serine phosphohydrolase | H2O + phosphoserine → Phosphate + L-Serine | cytosol_0 | 3.1.3.3 | 6666666.378008.peg.4833 | -
5,10-Methylenetetrahydrofolate:glycine hydroxymethyltransferase | H2O + Glycine + 5-10-Methylenetetrahydrofolate ⇌ L-Serine + Tetrahydrofolate | cytosol_0 | 2.1.2.1 | 6666666.378008.peg.260 or 6666666.378008.peg.1108 or 6666666.378008.peg.260 or 6666666.378008.peg.1108 | -
L serine hydro lyase adding 1 C indol 3 ylglycerol 3 phosphate L tryptophan and glyceraldehyde 3 phosphate forming | L-Serine + Indoleglycerol phosphate → H2O + L-Tryptophan + Glyceraldehyde3-phosphate | cytosol_0 | 4.2.1.20 | - | -
L-Serine:glyoxylate aminotransferase | Glyoxalate + L-Serine → Glycine + Hydroxypyruvate | cytosol_0 | 2.6.1.45 | 6666666.378008.peg.2682 | -
glycine oxygen oxidoreductase deaminating | H2O + O2 + Glycine → NH3 + H2O2 + Glyoxalate | cytosol_0 | 1.4.3.19, 1.4.3.2, 1.4.3.3 | 6666666.378008.peg.1519 | -
glycine lipoylprotein oxidoreductase decarboxylating and acceptor aminomethylating | Glycine + H+ + Lipoylprotein → CO2 + S-Aminomethyldihydrolipoylprotein | cytosol_0 | 1.4.4.2 | 6666666.378008.peg.1500 or 6666666.378008.peg.1499 | -
S aminomethyldihydrolipoylprotein 6S tetrahydrofolate aminomethyltransferase ammonia forming | Tetrahydrofolate + S-Aminomethyldihydrolipoylprotein → NH3 + 5-10-Methylenetetrahydrofolate + Dihydrolipolprotein | cytosol_0 | 2.1.2.10 | 6666666.378008.peg.1497 or 6666666.378008.peg.1498 or 6666666.378008.peg.1056 | -
dihydrolipoylprotein:NAD+ oxidoreductase | NAD + Dihydrolipolprotein ⇌ NADH + H+ + Lipoylprotein | cytosol_0 | 1.8.1.4 | 6666666.378008.peg.1500 or 6666666.378008.peg.1498 or 6666666.378008.peg.1499 | -
Succinyl-CoA:glycine C-succinyl-transferase(decarboxylating) | Glycine + H+ + Succinyl-CoA → CoA + CO2 + 5-Aminolevulinate | cytosol_0 | 2.3.1.37 | 6666666.378008.peg.3562 | -
Acetyl CoA glycine C acetyltransferase | Acetyl-CoA + Glycine ⇌ CoA + L-2-Amino-acetoacetate | cytosol_0 | 2.3.1.29 | - | -
L serine hydro lyase adding hydrogen sulfide L cysteine forming | L-Serine + H+ + H2S ⇌ H2O + L-Cysteine | cytosol_0 | 4.2.1.22 | 6666666.378008.peg.808 | -
rxn12191 | NADP + Choline ⇌ NADPH + H+ + Betaine aldehyde | cytosol_0 | 1.1.1.-, 1.1.1.1 | - | -
choline dehydrogenase | NAD + Choline ⇌ NADH + H+ + Betaine aldehyde | cytosol_0 | 1.1.1.1 | - | -
3-Phospho-D-glycerate:NAD+ 2-oxidoreductase | NAD + 3-Phosphoglycerate ⇌ NADH + H+ + 3-Phosphonooxypyruvate | cytosol_0 | 1.1.1.95 | 6666666.378008.peg.4238 | -
3-Phosphoserine:2-oxoglutarate aminotransferase | 2-Oxoglutarate + phosphoserine ⇌ L-Glutamate + 3-Phosphonooxypyruvate | cytosol_0 | 2.6.1.52 | 6666666.378008.peg.4235 | -